Glyoxylate Metabolism in Escherichia coli (genome 562.13780)
Subsystem of BiGGr 562_13780, a genome-scale metabolic model of Escherichia coli (genome 562.13780). It holds 5 reactions and 4 genes.
The model file names no subsystems; reactions are grouped by the subsystem or pathway that their identifiers have in BiGG, VMH, KEGG or MetaCyc, so a group may be only a fragment of its pathway.

reaction | equation | compartment | EC | gene rule | PMID
glycerate kinase | ATP(4-) + D-glycerate => 3-phosphonato-D-glycerate(3-) + ADP(3-) + hydron | cytosol | 2.7.1.31 | COJAGOOJ_02820 | -
glyoxalate carboligase | 2 glyoxylate + hydron => 2-hydroxy-3-oxopropanoate + carbon dioxide | cytosol | 4.1.1.47 | COJAGOOJ_02827 | -
Glycolate dehydrogenase (NAD) | glyoxylate + hydron + NADH(2-) => glycolate + NAD(1-) | cytosol | 1.1.1.26, 1.1.1.29, 1.1.1.79 | COJAGOOJ_04242 or COJAGOOJ_02324 | -
Glycolate dehydrogenase (NADP) | glyoxylate + hydron + NADPH(4-) => glycolate + NADP(3-) | cytosol | 1.1.1.79 | COJAGOOJ_02324 or COJAGOOJ_04242 | -
Dehydroglycine Hydratase | dehydroglycinate + water + hydron => glyoxylate + ammonium | cytosol | - | none (spontaneous) | -

Genes: COJAGOOJ_02827, COJAGOOJ_04242, COJAGOOJ_02324, COJAGOOJ_02820